UTP and CTP dephosphorylation II in Hyphomicrobium nitrativorans
Subsystem of Hyphomicrobium-nitrativorans (paromita98/RECONSTRUCTION-OF-GENOME-SCALE-METABOLIC-MODEL), a genome-scale metabolic model of Hyphomicrobium nitrativorans. It holds 7 reactions and 5 genes.

1. ATP phosphohydrolase (protein-secreting), EC 7.1.2.2, 3.6.3.14
   H2O + ATP => H+ + ADP + Phosphate  (cytosol)
   Genes: NC_022997_1_518634_520154 or NC_022997_1_2006866_2005238 or NC_022997_1_491681_490935 or NC_022997_1_75925_74909

2. UTP phosphohydrolase, EC 3.6.1.15
   H2O + UTP => H+ + Phosphate + UDP  (cytosol)

3. GTP phosphohydrolase (vesicle-releasing), EC 3.6.1.15
   H2O + GTP => H+ + Phosphate + GDP  (cytosol)

4. UTP:ammonia ligase(ADP-forming), EC 6.3.4.2
   NH3 + ATP + UTP => 2 H+ + ADP + Phosphate + CTP  (cytosol)
   Genes: NC_022997_1_1732153_1730531

5. CTP phosphohydrolase, EC 3.6.1.15
   H2O + CTP => H+ + Phosphate + CDP  (cytosol)

6. UTP:L-glutamine amido-ligase (ADP-forming), EC 6.3.4.2
   H2O + ATP + L-Glutamine + UTP => 2 H+ + ADP + Phosphate + L-Glutamate + CTP  (cytosol)
   Genes: NC_022997_1_1732153_1730531

7. ITP phosphohydrolase, EC 3.6.1.15
   H2O + ITP => H+ + Phosphate + IDP  (cytosol)